2702.150 (emmamglass/Gardnerella_Pangenome): Pyrimidine metabolism
Organism: Gardnerella vaginalis
40 reactions and 50 genes.
The model file names no subsystems; reactions are grouped by the subsystem or pathway that their identifiers have in BiGG, VMH, KEGG or MetaCyc, so a group may be only a fragment of its pathway.
Identifiers like gva:HMPREF0424_0925 are KEGG genes, often of other species, which seem to stand in for this genome's matching genes.

1. ODCase (rxn38244_c), EC 4.1.1.23
   Orotidylic acid + H+ → CO2 + UMP  (cytosol)
   Genes: gva:HMPREF0424_0925 or gva:HMPREF0424_0916

2. Ump Kinase (rxn32095_c), EC 2.7.4.14, 2.7.4.22, 2.7.4.4
   ATP + H+ + UMP ⇌ ADP + UDP  (cytosol)
   Genes: ske:Sked_19860 or gva:HMPREF0424_0807

3. Rxnqt-4150 (rxn31059_c), EC 3.1.3.5
   H2O + UMP → Phosphate + Uridine  (cytosol)
   Genes: bana:BARAN1_0251

4. Cytidine Deaminase (rxn33463_c), EC 3.5.4.5
   Cytidine + H2O + H+ ⇌ Uridine + NH3  (cytosol)
   Genes: gva:HMPREF0424_0498

5. Uridine:Phosphate Alpha-D-Ribosyltransferase (rxn01366_c), EC 2.4.2.2, 2.4.2.3
   Phosphate + Uridine ⇌ Uracil + Ribose 1-phosphate  (cytosol)
   Genes: atm:ANT_25940

6. UMP diphosphorylase (rxn29942_c), EC 2.4.2.9
   Uracil + PRPP → PPi + H+ + UMP  (cytosol)
   Genes: gva:HMPREF0424_0079

7. deoxyuridine:orthophosphate 2-deoxy-D-ribosyltransferase (rxn01799_c), EC 2.4.2.1, 2.4.2.23, 2.4.2.3
   Phosphate + Deoxyuridine ⇌ deoxyribose-1-phosphate + Uracil  (cytosol)
   Genes: atm:ANT_25940

8. CARBPSYN-RXN (rxn38060_c), EC 6.3.5.5
   L-Glutamine + H2CO3 + H2O + 2 ATP → L-Glutamate + Carbamoylphosphate + 2 ADP + Phosphate + 2 H+  (cytosol)
   Genes: gva:HMPREF0424_0918 or haxi:HAALTHF_04080n or gva:HMPREF0424_0917

9. ASPCARBTRANS-RXN (rxn35448_c), EC 2.1.3.2
   L-Aspartate + Carbamoylphosphate → Phosphate + H+ + N-Carbamoyl-L-aspartate  (cytosol)
   Genes: gva:HMPREF0424_0927

10. Dihydroorotase (rxn35449_c), EC 3.5.2.3
   N-Carbamoyl-L-aspartate + H+ ⇌ S-Dihydroorotate + H2O  (cytosol)
   Genes: gva:HMPREF0424_0926

11. (S)-dihydroorotate:quinone oxidoreductase (rxn31423_c), EC 1.3.5.2
   Chinone + S-Dihydroorotate ⇌ Quinol + Orotate  (cytosol)
   Genes: gva:HMPREF0424_0305

12. OPRT (rxn38243_c), EC 2.4.2.10
   PPi + H+ + Orotidylic acid ⇌ PRPP + Orotate  (cytosol)
   Genes: gva:HMPREF0424_0921 or bla:BLA_0674

13. (S)-Dihydroorotate:Nad+ Oxidoreductase (rxn01361_c), EC 1.3.1.14, 1.3.3.2
   NAD + S-Dihydroorotate ⇌ NADH + H+ + Orotate  (cytosol)
   Genes: gva:HMPREF0424_0923

14. Deoxycytidine Triphosphate:Dna Deoxynucleotidyltransferase (Dna-Directed) (rxn05818_c), EC 2.7.7.7
   PPi → dCTP  (cytosol)
   Genes: gva:HMPREF0424_1114 or gva:HMPREF0424_0126 or gva:HMPREF0424_0468 or gva:HMPREF0424_0617 or gva:HMPREF0424_0044 or sti:Sthe_0940 or acg:AWM71_02820 or gva:HMPREF0424_0941 or hho:HydHO_0530 or gva:HMPREF0424_1271 or sphd:HY78_02190

15. Dctp Deaminase (rxn32567_c), EC 3.5.4.13
   H2O + H+ + dCTP ⇌ NH3 + dUTP  (cytosol)
   Genes: gva:HMPREF0424_1348

16. Dutp Pyrophosphatase (rxn32257_c), EC 3.6.1.19, 3.6.1.23
   dUTP + H2O → PPi + 2 H+ + dUMP  (cytosol)
   Genes: cst:CLOST_0588 or gva:HMPREF0424_0703 or gva:HMPREF0424_0340

17. 5,10-Methylenetetrahydrofolate:dUMP C-methyltransferase (rxn32556_c), EC 2.1.1.45
   dUMP + 5-10-Methylenetetrahydrofolate → dTMP + Dihydrofolate  (cytosol)
   Genes: gva:HMPREF0424_0404

18. 5'-nucleotidase (dTMP) (rxn29955_c), EC 3.1.3.35, 3.1.3.5
   H2O + dTMP → Thymidine + Phosphate  (cytosol)
   Genes: bana:BARAN1_0251

19. Thymidylate Kinase (rxn33672_c), EC 2.7.4.12, 2.7.4.13, 2.7.4.9
   ATP + H+ + dTMP ⇌ dTDP + ADP  (cytosol)
   Genes: gva:HMPREF0424_1272

20. 5'-Nucleotidase (Dump) (rxn29956_c), EC 3.1.3.5
   H2O + dUMP → Phosphate + Deoxyuridine  (cytosol)
   Genes: bana:BARAN1_0251

21. Deoxycytidine aminohydrolase (rxn01800_c), EC 3.5.4.14, 3.5.4.5
   Deoxycytidine + H2O + H+ ⇌ Deoxyuridine + NH3  (cytosol)
   Genes: gva:HMPREF0424_0498

22. ATP:dUMP phosphotransferase (rxn30447_c), EC 2.7.4.4, 2.7.4.9
   ATP + H+ + dUMP ⇌ ADP + dUDP  (cytosol)
   Genes: gva:HMPREF0424_1272

23. 2'-Deoxyuridine 5'-diphosphate:oxidized-thioredoxin (rxn30431_c), EC 1.17.4.1
   UDP + trdrd ⇌ dUDP + H2O + trdox  (cytosol)
   Genes: gva:HMPREF0424_0177 or kcr:Kcr_0134 or gva:HMPREF0424_0176

24. Thioredoxin Reductase (Nadph) (rxn32758_c), EC 1.6.4.5, 1.8.1.9
   trdox + NADPH + H+ ⇌ trdrd + NADP  (cytosol)
   Genes: sfu:Sfum_3874 or myv:G155_14230 or ffa:FFWV33_10370 or gva:HMPREF0424_0054

25. 2'-Deoxycytidine diphosphate:oxidized-thioredoxin 2'-oxidoreductase (rxn30430_c), EC 1.17.4.1
   CDP + trdrd ⇌ H2O + dCDP + trdox  (cytosol)
   Genes: gva:HMPREF0424_0177 or kcr:Kcr_0134 or gva:HMPREF0424_0176

26. Cytidylate Kinase (rxn28376_c), EC 2.7.4.14, 2.7.4.25
   dCMP + ATP + H+ ⇌ dCDP + ADP  (cytosol)
   Genes: ske:Sked_19860

27. Deoxythymidine Triphosphate:Dna Deoxynucleotidyltransferase (Dna-Directed) (rxn05819_c), EC 2.7.7.7
   PPi → TTP  (cytosol)
   Genes: gva:HMPREF0424_1114 or gva:HMPREF0424_0126 or gva:HMPREF0424_0468 or gva:HMPREF0424_0617 or gva:HMPREF0424_0044 or sti:Sthe_0940 or acg:AWM71_02820 or gva:HMPREF0424_0941 or hho:HydHO_0530 or gva:HMPREF0424_1271 or sphd:HY78_02190

28. UTP:RNA uridylyltransferase (rxn05848_c), EC 2.7.7.48, 2.7.7.52, 2.7.7.6
   PPi → UTP  (cytosol)
   Genes: gva:HMPREF0424_1169 or gva:HMPREF0424_1168 or gva:HMPREF0424_0914 or gva:HMPREF0424_0277

29. CTP synthase (rxn33242_c), EC 6.3.4.2
   H2O + ATP + L-Glutamine + UTP → ADP + Phosphate + L-Glutamate + CTP + 2 H+  (cytosol)
   Genes: gva:HMPREF0424_0382

30. CTP aminohydrolase (rxn00407_c), EC 3.5.4.13
   H2O + CTP + H+ ⇌ NH3 + UTP  (cytosol)
   Genes: gva:HMPREF0424_1348

31. Utp:Ammonia Ligase (Adp-Forming) (rxn32058_c), EC 6.3.4.2
   ATP + NH3 + UTP → ADP + Phosphate + CTP + 2 H+  (cytosol)
   Genes: gva:HMPREF0424_0382

32. Ctp:Rna Cytidylyltransferase (Dna-Directed) (rxn05847_c), EC 2.7.7.48, 2.7.7.6
   PPi → CTP  (cytosol)
   Genes: gva:HMPREF0424_1169 or gva:HMPREF0424_1168 or gva:HMPREF0424_0914 or gva:HMPREF0424_0277

33. Cytidylate Kinase (rxn27766_c), EC 2.7.4.14, 2.7.4.25
   CMP + ATP + H+ ⇌ CDP + ADP  (cytosol)
   Genes: ske:Sked_19860

34. 5'-Nucleotidase (Dcmp) (rxn29952_c), EC 3.1.3.-, 3.1.3.5
   H2O + dCMP → Phosphate + Deoxycytidine  (cytosol)
   Genes: bana:BARAN1_0251

35. Cytidine-5'-Monophosphate Phosphohydrolase (rxn32982_c), EC 3.1.3.5, 3.1.3.91
   H2O + CMP → Phosphate + Cytidine  (cytosol)
   Genes: bana:BARAN1_0251

36. Cytidine-5'-Monophosphate Phosphoribohydrolase (rxn15049_c), EC 3.2.2.10
   H2O + CMP ⇌ Cytosine + alpha-D-Ribose 5-phosphate  (cytosol)
   Genes: xpo:XPG1_2741

37. P1,P4-Bis(5'-Uridyl)-Tetraphosphate Uridylohydrolase (rxn00714_c), EC 3.6.1.17
   UppppU + H2O → UTP + H+ + UMP  (cytosol)
   Genes: pas:Pars_2202

38. Polyribonucleotide:Phosphate Uridylyltransferase (rxn05843_c), EC 2.7.7.8
   Phosphate → UDP  (cytosol)
   Genes: gva:HMPREF0424_0213

39. Polyribonucleotide:Phosphate Cytidylyltransferase (rxn05845_c), EC 2.7.7.8
   Phosphate → CDP  (cytosol)
   Genes: gva:HMPREF0424_0213

40. ATP:pseudouridine 5'-phosphotransferase (rxn02375_c), EC 2.7.1.83
   Pseudouridine + ATP ⇌ Pseudouridine 5'-phosphate + ADP + H+  (cytosol)
   Genes: gva:HMPREF0424_0317